One subsystem of AGORA2 Streptococcus agalactiae BSU447, a genome-scale metabolic model of Streptococcus agalactiae BSU447, version 2.01: 18 reactions and 2 genes.

1. Hydrolysis of L-alanyl-L-aspartate, EC 3.4.11.23
   L-alanyl-L-aspartate + H2O ⇌ L-alanine + L-aspartate  (cytosol)
   Genes: QOR44_RS04050 [WP_000631567.1] or SAG0096_RS119200

2. Hydrolysis of L-alanyl-L-glutamine, EC 3.4.11.23
   L-alanyl-L-glutamine + H2O ⇌ L-alanine + L-glutamine  (cytosol)
   Genes: QOR44_RS04050 [WP_000631567.1] or SAG0096_RS119200

3. Hydrolysis of L-alanyl-L-glutamate, EC 3.4.11.23
   L-alanyl-L-glutamate + H2O ⇌ L-alanine + L-glutamate  (cytosol)
   Genes: SAG0096_RS119200 or QOR44_RS04050 [WP_000631567.1]

4. Hydrolysis of L-alanylglycine, EC 3.4.11.23
   L-alanylglycine + H2O ⇌ L-alanine + Glycine  (cytosol)
   Genes: SAG0096_RS119200 or QOR44_RS04050 [WP_000631567.1]

5. Hydrolysis of L-alanyl-L-histidine, EC 3.4.11.23
   L-alanyl-L-histidine + H2O ⇌ L-alanine + L-histidine  (cytosol)
   Genes: SAG0096_RS119200 or QOR44_RS04050 [WP_000631567.1]

6. Hydrolysis of L-alanyl-L-leucine, EC 3.4.11.23
   L-alanyl-L-leucine + H2O ⇌ L-alanine + L-leucine  (cytosol)
   Genes: QOR44_RS04050 [WP_000631567.1] or SAG0096_RS119200

7. Hydrolysis of L-alanyl-L-threonine, EC 3.4.11.23
   L-alanyl-L-threonine + H2O ⇌ L-alanine + L-threonine  (cytosol)
   Genes: QOR44_RS04050 [WP_000631567.1] or SAG0096_RS119200

8. Hydrolysis of L-methionyl-L-alanine, EC 3.4.11.23
   H2O + L-methionyl-L-alanine ⇌ L-alanine + L-methionine  (cytosol)
   Genes: QOR44_RS04050 [WP_000631567.1] or SAG0096_RS119200

9. Hydrolysis of Glycyl-L-methionine, EC 3.4.11.23
   Glycyl-L-methionine + H2O ⇌ Glycine + L-methionine  (cytosol)
   Genes: SAG0096_RS119200 or QOR44_RS04050 [WP_000631567.1]

10. Hydrolysis of Glycyl-L-asparagine, EC 3.4.11.23
   Glycyl-L-asparagine + H2O ⇌ L-asparagine + Glycine  (cytosol)
   Genes: SAG0096_RS119200 or QOR44_RS04050 [WP_000631567.1]

11. Hydrolysis of Glycyl-L-aspartate, EC 3.4.11.23
   Glycyl-L-aspartate + H2O ⇌ L-aspartate + Glycine  (cytosol)
   Genes: QOR44_RS04050 [WP_000631567.1] or SAG0096_RS119200

12. Hydrolysis of Glycyl-L-glutamine, EC 3.4.11.23
   Glycyl-L-glutamine + H2O ⇌ L-glutamine + Glycine  (cytosol)
   Genes: QOR44_RS04050 [WP_000631567.1] or SAG0096_RS119200

13. Hydrolysis of Glycyl-L-glutamate, EC 3.4.11.23
   Glycyl-L-glutamate + H2O ⇌ L-glutamate + Glycine  (cytosol)
   Genes: QOR44_RS04050 [WP_000631567.1] or SAG0096_RS119200

14. Hydrolysis of Glycylleucine, EC 3.4.11.2
   Glycylleucine + H2O ⇌ Glycine + L-leucine  (cytosol)
   Genes: SAG0096_RS119200 or QOR44_RS04050 [WP_000631567.1]

15. Hydrolysis of Glycylphenylalanine, EC 3.4.11.2
   Glycylphenylalanine + H2O ⇌ Glycine + L-phenylalanine  (cytosol)
   Genes: QOR44_RS04050 [WP_000631567.1] or SAG0096_RS119200

16. Hydrolysis of Prolylglycine, EC 3.4.13.18
   Glycylproline + H2O ⇌ Glycine + L-proline  (cytosol)
   Genes: QOR44_RS04050 [WP_000631567.1] or SAG0096_RS119200

17. Hydrolysis of Glycyl-L-tyrosine, EC 3.4.11.23
   Glycyl-L-tyrosine + H2O ⇌ Glycine + L-tyrosine  (cytosol)
   Genes: SAG0096_RS119200 or QOR44_RS04050 [WP_000631567.1]

18. Gly-Cys aminopeptidase
   Gly-Cys + H2O → L-cysteine + Glycine  (cytosol)
   Genes: QOR44_RS04050 [WP_000631567.1] or SAG0096_RS119200

Genes: QOR44_RS04050, SAG0096_RS119200

Subsystem: Peptide metabolism